One subsystem of AGORA2 Escherichia coli MS 84 1, a genome-scale metabolic model of Escherichia coli MS 84 1, version 2.01: 3 reactions and 2 genes.

1. 6, 7-Dihydropteridine Reductase, EC 1.5.1.34
   6,7-dihydrobiopterin + H+ + NADH -> NAD+ + 5,6,7,8-tetrahydrobiopterin  (cytosol)
   Genes: HMPREF9536_RS00715

2. GTP Cyclohydrolase I, EC 3.5.4.16
   GTP + H2O -> 7,8-dihydroneopterin 3-triphosphate(4-) + Formate + H+  (cytosol)
   Genes: 749533.3.358_1.peg

3. NADPH:6, 7-Dihydropteridine Oxidoreductase Ec:1.5.1.34
   6,7-dihydrobiopterin + H+ + NADPH -> NADP+ + 5,6,7,8-tetrahydrobiopterin  (cytosol)
   Genes: HMPREF9536_RS00715

Subsystem: Tetrahydrobiopterin metabolism